AGORA2 Staphylococcus aureus subsp aureus 21200: Purine catabolism
Organism: Staphylococcus aureus subsp aureus 21200
10 reactions and 9 genes.

- 5-amino-1-(5-phospho-D-ribosyl)imidazole-4-carboxylate + H+ => 5-amino-1-(5-phospho-D-ribosyl)imidazole + CO2 in the cytosol. 5aizc decarboxylase (EC 4.1.1.21), encoded by (SA21200_RS15185 and SA21200_RS15180) or SA21200_RS15180 or SA21200_RS15185.
- Adenosine + H2O => Adenine + D-ribose in the cytosol. adenosine hydrolase (EC 3.2.2.8), encoded by SA21200_RS04035.
- 2-deoxyadenosine + phosphate <=> 2-Deoxy-D-ribose 1-phosphate + Adenine in the cytosol. Purine-Nucleoside Phosphorylase (Deoxyadenosine) (EC 2.4.2.1), encoded by SA21200_RS13370 or SA21200_RS10985.
- Deoxyguanosine + phosphate <=> 2-Deoxy-D-ribose 1-phosphate + Guanine in the cytosol. Purine-Nucleoside Phosphorylase (Deoxyguanosine) (EC 2.4.2.1, 2.4.2.4), encoded by SA21200_RS13370 or SA21200_RS10985.
- Deoxyinosine + phosphate <=> 2-Deoxy-D-ribose 1-phosphate + Hypoxanthine in the cytosol. Purine-Nucleoside Phosphorylase (Deoxyinosine) (EC 2.4.2.1, 2.4.2.4), encoded by SA21200_RS10985 or SA21200_RS13370.
- Inosine + phosphate <=> Hypoxanthine + alpha-D-Ribose 1-phosphate in the cytosol. Purine-Nucleoside Phosphorylase (Inosine) (EC 2.4.2.1, 2.4.2.15), encoded by SA21200_RS10985 or SA21200_RS13370.
- Guanosine + phosphate <=> Guanine + alpha-D-Ribose 1-phosphate in the cytosol. Purine-Nucleoside Phosphorylase (Guanosine) (EC 2.4.2.1, 2.4.2.15), encoded by SA21200_RS10985 or SA21200_RS13370.
- H2O + IMP => Inosine + phosphate in the cytosol. 5-Nucleotidase (IMP) (EC 3.1.3.5, 3.1.3.99), encoded by SA21200_RS10645.
- 5-Phospho-alpha-D-ribose 1-diphosphate + Xanthine => Diphosphate + Xanthosine 5-phosphate in the cytosol. xanthine phosphoribosyltransferase (EC 2.4.2.22, 2.4.2.8), encoded by 904730.3.1024.peg.
- Diphosphate + Xanthosine 5-phosphate <=> 5-Phospho-alpha-D-ribose 1-diphosphate + Xanthine in the cytosol. Xanthine phosphoribosyltransferase, reversible (EC 2.4.2.22, 2.4.2.8), encoded by SA21200_RS13590 or SA21200_RS08960.

Genes: SA21200_RS15185, SA21200_RS15180, SA21200_RS04035, SA21200_RS10645, SA21200_RS13370, SA21200_RS10985, 904730.3.1024.peg, SA21200_RS13590, SA21200_RS08960